Phenylalanine, tyrosine and tryptophan biosynthesis in Eubacterium sp. CAG:251
Subsystem of 1262886.0 (lanl/friendlyNets), a genome-scale metabolic model of Eubacterium sp. CAG:251. It holds 18 reactions and 17 genes.
The model file names no subsystems; reactions are grouped by the subsystem or pathway that their identifiers have in BiGG, VMH, KEGG or MetaCyc, so a group may be only a fragment of its pathway.

- Shikimate + ATP -> 3-phosphoshikimate + ADP + H+ in the cytosol. ATP:shikimate 3-phosphotransferase (EC 2.7.1.71), encoded by CDC32815.1 or CDC32418.1.
- Phosphoenolpyruvate + 3-phosphoshikimate <-> Phosphate + 5-O--1-Carboxyvinyl-3-phosphoshikimate in the cytosol. Phosphoenolpyruvate:3-phosphoshikimate 5-O-(1-carboxyvinyl)-transferase (EC 2.5.1.19), encoded by CDC33562.1.
- 5-O--1-Carboxyvinyl-3-phosphoshikimate -> Phosphate + Chorismate in the cytosol. 5-O-(1-Carboxyvinyl)-3-phosphoshikimate phosphate-lyase (chorismate-forming) (EC 4.2.3.5), encoded by CDC33563.1.
- Chorismate + L-Glutamine -> Anthranilate + Pyruvate + L-Glutamate + H+ in the cytosol. Chorismate pyruvate-lyase (amino-accepting) (EC 4.1.3.27), encoded by CDC33183.1 and CDC33184.1.
- Anthranilate + PRPP -> PPi + H+ + N-5-phosphoribosyl-anthranilate in the cytosol. N-(5-Phospho-D-ribosyl)anthranilate:pyrophosphate phosphoribosyl-transferase (EC 2.4.2.18), encoded by CDC33185.1.
- N-5-phosphoribosyl-anthranilate <-> 1-(2-carboxyphenylamino)-1-deoxyribulose 5-phosphate in the cytosol. N-(5-Phospho-beta-D-ribosyl)anthranilate ketol-isomerase (EC 5.3.1.24), encoded by CDC33187.1.
- H+ + 1-(2-carboxyphenylamino)-1-deoxyribulose 5-phosphate -> H2O + CO2 + Indoleglycerol phosphate in the cytosol. 1-(2-Carboxyphenylamino)-1-deoxy-D-ribulose-5-phosphate carboxy-lyase(cyclizing) (EC 4.1.1.48), encoded by CDC33186.1.
- Indoleglycerol phosphate <-> Glyceraldehyde3-phosphate + indol in the cytosol. (1S,2R)-1-C-(indol-3-yl)glycerol 3-phosphate D-glyceraldehyde-3-phosphate-lyase (EC 4.1.2.8, 4.2.1.20), encoded by CDC33188.1 and CDC33189.1.
- L-Serine + indol -> L-Tryptophan + H2O in the cytosol. L-serine hydro-lyase (adding indole; L-tryptophan-forming) (EC 4.2.1.122, 4.2.1.20), encoded by CDC33188.1 and CDC33189.1.
- Chorismate -> Prephenate in the cytosol. Chorismate pyruvatemutase (EC 5.4.99.5), encoded by CDC33564.1 or CDC33564.1.
- NAD + Prephenate -> NADH + p-hydroxyphenylpyruvate + CO2 in the cytosol. Prephenate:NAD+ oxidoreductase(decarboxylating) (EC 1.3.1.12), encoded by CDC33560.1 or CDC33562.1.
- NADP + Prephenate -> NADPH + CO2 + p-hydroxyphenylpyruvate in the cytosol. Prephenate:NADP+ oxidoreductase(decarboxylating) (EC 1.3.1.13), encoded by CDC33560.1.
- H+ + Prephenate -> Phenylpyruvate + H2O + CO2 in the cytosol. prephenate hydro-lyase (decarboxylating; phenylpyruvate-forming) (EC 4.2.1.51, 4.2.1.91), encoded by CDC33564.1 or CDC33564.1.
- NH3 + Chorismate -> H2O + Pyruvate + H+ + Anthranilate in the cytosol. chorismate pyruvate-lyase (amino-accepting; anthranilate-forming) (EC 4.1.3.27), encoded by CDC33183.1 and CDC33184.1.
- NADP + Shikimate <-> 3-Dehydroshikimate + NADPH + H+ in the cytosol. Shikimate:NADP+ 3-oxidoreductase (EC 1.1.1.25, 1.1.1.282), encoded by CDC32814.1.
- H2O + Phosphoenolpyruvate + D-Erythrose4-phosphate -> Phosphate + DAHP in the cytosol. Phosphoenolpyruvate:D-erythrose-4-phosphate C-(1-carboxyvinyl)transferase (phosphate hydrolysing, 2-carboxy-2-oxoethyl-forming) (EC 2.5.1.54, 4.1.2.15), encoded by CDC32719.1.
- DAHP -> 5-Dehydroquinate + Phosphate in the cytosol. 2-Dehydro-3-deoxy-D-arabino-heptonate 7-phosphate phosphate-lyase (cyclyzing) (EC 4.2.3.4), encoded by CDC33561.1.
- 5-Dehydroquinate -> H2O + 3-Dehydroshikimate in the cytosol. 3-Dehydroquinate hydro-lyase (EC 4.2.1.10), encoded by CDC32457.1.